One subsystem of iECDH1ME8569_1439 (pascalaldo/bigg_models_data), a genome-scale metabolic model of an organism or community that the file does not name: 336 reactions and 251 genes (part 1 of 2).

- 1,2-Diacyl-sn-glycerol (didodecanoyl, n-C12:0) [periplasm] => 1,2-Diacyl-sn-glycerol (didodecanoyl, n-C12:0) [cytosol]. 1,2 diacylglycerol transport via flipping (periplasm to cytoplasm, n-C12:0), no gene assigned.
- 1,2-Diacyl-sn-glycerol (ditetradecanoyl, n-C14:0) [periplasm] => 1,2-Diacyl-sn-glycerol (ditetradecanoyl, n-C14:0) [cytosol]. 1,2 diacylglycerol transport via flipping (periplasm to cytoplasm, n-C14:0), no gene assigned.
- 1,2-Diacyl-sn-glycerol (ditetradec-7-enoyl, n-C14:1) [periplasm] => 1,2-Diacyl-sn-glycerol (ditetradec-7-enoyl, n-C14:1) [cytosol]. 1,2 diacylglycerol transport via flipping (periplasm to cytoplasm, n-C14:1), no gene assigned.
- 1,2-Diacyl-sn-glycerol (dihexadecanoyl, n-C16:0) [periplasm] => 1,2-Diacyl-sn-glycerol (dihexadecanoyl, n-C16:0) [cytosol]. 1,2 diacylglycerol transport via flipping (periplasm to cytoplasm, n-C16:0), no gene assigned.
- 1,2-Diacyl-sn-glycerol (dihexadec-9-enoyl, n-C16:1) [periplasm] => 1,2-Diacyl-sn-glycerol (dihexadec-9-enoyl, n-C16:1) [cytosol]. 1,2 diacylglycerol transport via flipping (periplasm to cytoplasm, n-C16:1), no gene assigned.
- 1,2-Diacyl-sn-glycerol (dioctadecanoyl, n-C18:0) [periplasm] => 1,2-Diacyl-sn-glycerol (dioctadecanoyl, n-C18:0) [cytosol]. 1,2 diacylglycerol transport via flipping (periplasm to cytoplasm, n-C18:0), no gene assigned.
- 1,2-Diacyl-sn-glycerol (dioctadec-11-enoyl, n-C18:1) [periplasm] => 1,2-Diacyl-sn-glycerol (dioctadec-11-enoyl, n-C18:1) [cytosol]. 1,2 diacylglycerol transport via flipping (periplasm to cytoplasm, n-C18:1), no gene assigned.
- (R)-Propane-1,2-diol [periplasm] <=> (R)-Propane-1,2-diol [cytosol]. (R)-Propane-1,2-diol facilitated transport (periplasm), no gene assigned.
- (S)-Propane-1,2-diol [periplasm] <=> (S)-Propane-1,2-diol [cytosol]. (S)-Propane-1,2-diol facilitated transport (periplasm), no gene assigned.
- ATP [cytosol] + H2O [cytosol] + 1,4-alpha-D-glucan [periplasm] => 1,4-alpha-D-glucan [cytosol] + H+ [cytosol] + ADP [cytosol] + Phosphate [cytosol]. 1,4-alpha-D-glucan transport via ABC system (periplasm), encoded by ECDH1ME8569_3890 and ECDH1ME8569_3889 and ECDH1ME8569_3888 and ECDH1ME8569_3891.
- 2,3-diaminopropionate [periplasm] + H+ [periplasm] => H+ [cytosol] + 2,3-diaminopropionate [cytosol]. 2,3-diaminopropionate transport in via proton symport, no gene assigned.
- 2-dodecanoyl-sn-glycerol 3-phosphate [periplasm] => 2-dodecanoyl-sn-glycerol 3-phosphate [cytosol]. 2-Acyl-sn-glycero-3-phosphatidate (n-C12:0) transporter via facilitated diffusion (periplasm), encoded by ECDH1ME8569_2742.
- 2-tetradecanoyl-sn-glycerol 3-phosphate [periplasm] => 2-tetradecanoyl-sn-glycerol 3-phosphate [cytosol]. 2-Acyl-sn-glycero-3-phosphatidate (n-C14:0) transporter via facilitated diffusion (periplasm), encoded by ECDH1ME8569_2742.
- 2-tetradec-7-enoyl-sn-glycerol 3-phosphate [periplasm] => 2-tetradec-7-enoyl-sn-glycerol 3-phosphate [cytosol]. 2-Acyl-sn-glycero-3-phosphatidate (n-C14:1) transporter via facilitated diffusion (periplasm), encoded by ECDH1ME8569_2742.
- 2-hexadecanoyl-sn-glycerol 3-phosphate [periplasm] => 2-hexadecanoyl-sn-glycerol 3-phosphate [cytosol]. 2-Acyl-sn-glycero-3-phosphatidate (n-C16:0) transporter via facilitated diffusion (periplasm), encoded by ECDH1ME8569_2742.
- 2-hexadec-9-enoyl-sn-glycerol 3-phosphate [periplasm] => 2-hexadec-9-enoyl-sn-glycerol 3-phosphate [cytosol]. 2-Acyl-sn-glycero-3-phosphatidate (n-C16:1) transporter via facilitated diffusion (periplasm), encoded by ECDH1ME8569_2742.
- 2-octadecanoyl-sn-glycerol 3-phosphate [periplasm] => 2-octadecanoyl-sn-glycerol 3-phosphate [cytosol]. 2-Acyl-sn-glycero-3-phosphatidate (n-C18:0) transporter via facilitated diffusion (periplasm), encoded by ECDH1ME8569_2742.
- 2-octadec-11-enoyl-sn-glycerol 3-phosphate [periplasm] => 2-octadec-11-enoyl-sn-glycerol 3-phosphate [cytosol]. 2-Acyl-sn-glycero-3-phosphatidate (n-C18:1) transporter via facilitated diffusion (periplasm), encoded by ECDH1ME8569_2742.
- 2-Acyl-sn-glycero-3-phosphoethanolamine (n-C12:0) [periplasm] => 2-Acyl-sn-glycero-3-phosphoethanolamine (n-C12:0) [cytosol]. 2-Acyl-sn-glycero-3-phosphoethanolamine (n-C12:0) transporter via facilitated diffusion (periplasm), encoded by ECDH1ME8569_2742.
- 2-Acyl-sn-glycero-3-phosphoethanolamine (n-C14:0) [periplasm] => 2-Acyl-sn-glycero-3-phosphoethanolamine (n-C14:0) [cytosol]. 2-Acyl-sn-glycero-3-phosphoethanolamine (n-C14:0) transporter via facilitated diffusion (periplasm), encoded by ECDH1ME8569_2742.
- 2-Acyl-sn-glycero-3-phosphoethanolamine (n-C14:1) [periplasm] => 2-Acyl-sn-glycero-3-phosphoethanolamine (n-C14:1) [cytosol]. 2-Acyl-sn-glycero-3-phosphoethanolamine (n-C14:1) transporter via facilitated diffusion (periplasm), encoded by ECDH1ME8569_2742.
- 2-Acyl-sn-glycero-3-phosphoethanolamine (n-C16:0) [periplasm] => 2-Acyl-sn-glycero-3-phosphoethanolamine (n-C16:0) [cytosol]. 2-Acyl-sn-glycero-3-phosphoethanolamine (n-C16:0) transporter via facilitated diffusion (periplasm), encoded by ECDH1ME8569_2742.
- 2-Acyl-sn-glycero-3-phosphoethanolamine (n-C16:1) [periplasm] => 2-Acyl-sn-glycero-3-phosphoethanolamine (n-C16:1) [cytosol]. 2-Acyl-sn-glycero-3-phosphoethanolamine (n-C16:1) transporter via facilitated diffusion (periplasm), encoded by ECDH1ME8569_2742.
- 2-Acyl-sn-glycero-3-phosphoethanolamine (n-C18:0) [periplasm] => 2-Acyl-sn-glycero-3-phosphoethanolamine (n-C18:0) [cytosol]. 2-Acyl-sn-glycero-3-phosphoethanolamine (n-C18:0) transporter via facilitated diffusion (periplasm), encoded by ECDH1ME8569_2742.
- 2-Acyl-sn-glycero-3-phosphoethanolamine (n-C18:1) [periplasm] => 2-Acyl-sn-glycero-3-phosphoethanolamine (n-C18:1) [cytosol]. 2-Acyl-sn-glycero-3-phosphoethanolamine (n-C18:1) transporter via facilitated diffusion (periplasm), encoded by ECDH1ME8569_2742.
- 2-Acyl-sn-glycero-3-phosphoglycerol (n-C12:0) [periplasm] => 2-Acyl-sn-glycero-3-phosphoglycerol (n-C12:0) [cytosol]. 2-Acyl-sn-glycero-3-phosphoglycerol (n-C12:0) transporter via facilitated diffusion (periplasm), encoded by ECDH1ME8569_2742.
- 2-Acyl-sn-glycero-3-phosphoglycerol (n-C14:0) [periplasm] => 2-Acyl-sn-glycero-3-phosphoglycerol (n-C14:0) [cytosol]. 2-Acyl-sn-glycero-3-phosphoglycerol (n-C14:0) transporter via facilitated diffusion (periplasm), encoded by ECDH1ME8569_2742.
- 2-Acyl-sn-glycero-3-phosphoglycerol (n-C14:1) [periplasm] => 2-Acyl-sn-glycero-3-phosphoglycerol (n-C14:1) [cytosol]. 2-Acyl-sn-glycero-3-phosphoglycerol (n-C14:1) transporter via facilitated diffusion (periplasm), encoded by ECDH1ME8569_2742.
- 2-Acyl-sn-glycero-3-phosphoglycerol (n-C16:0) [periplasm] => 2-Acyl-sn-glycero-3-phosphoglycerol (n-C16:0) [cytosol]. 2-Acyl-sn-glycero-3-phosphoglycerol (n-C16:0) transporter via facilitated diffusion (periplasm), encoded by ECDH1ME8569_2742.
- 2-Acyl-sn-glycero-3-phosphoglycerol (n-C16:1) [periplasm] => 2-Acyl-sn-glycero-3-phosphoglycerol (n-C16:1) [cytosol]. 2-Acyl-sn-glycero-3-phosphoglycerol (n-C16:1) transporter via facilitated diffusion (periplasm), encoded by ECDH1ME8569_2742.
- 2-Acyl-sn-glycero-3-phosphoglycerol (n-C18:0) [periplasm] => 2-Acyl-sn-glycero-3-phosphoglycerol (n-C18:0) [cytosol]. 2-Acyl-sn-glycero-3-phosphoglycerol (n-C18:0) transporter via facilitated diffusion (periplasm), encoded by ECDH1ME8569_2742.
- 2-Acyl-sn-glycero-3-phosphoglycerol (n-C18:1) [periplasm] => 2-Acyl-sn-glycero-3-phosphoglycerol (n-C18:1) [cytosol]. 2-Acyl-sn-glycero-3-phosphoglycerol (n-C18:1) transporter via facilitated diffusion (periplasm), encoded by ECDH1ME8569_2742.
- 3-Hydroxypropanoate [cytosol] + H+ [cytosol] => 3-Hydroxypropanoate [periplasm] + H+ [periplasm]. 3-hydroxypropionate transport via proton symport (periplasm), no gene assigned.
- 5-Dehydro-D-gluconate [periplasm] + H+ [periplasm] <=> H+ [cytosol] + 5-Dehydro-D-gluconate [cytosol]. 5-Dehydro-D-gluconate transport via proton symport, reversible (periplasm), encoded by ECDH1ME8569_4119.
- 5-Methylthio-D-ribose [cytosol] + H+ [cytosol] => H+ [periplasm] + 5-Methylthio-D-ribose [periplasm]. 5-Methylthio-D-ribose transport via proton symport (periplasm), no gene assigned.
- H+ [periplasm] + Acetoacetate [periplasm] <=> Acetoacetate [cytosol] + H+ [cytosol]. acetoacetate transport via proton symport  (periplasm), encoded by ECDH1ME8569_2158.
- Acetaldehyde [periplasm] <=> Acetaldehyde [cytosol]. acetaldehyde reversible transport (periplasm), spontaneous (no gene).
- Phosphoenolpyruvate [cytosol] + N-Acetyl-D-glucosamine [periplasm] => Pyruvate [cytosol] + N-Acetyl-D-glucosamine 6-phosphate [cytosol]. N-Acetyl-D-glucosamine transport via PEP:Pyr PTS  (periplasm), encoded by (ECDH1ME8569_2351 and ECDH1ME8569_1036 and ECDH1ME8569_2349 and ECDH1ME8569_2350) or (ECDH1ME8569_0637 and ECDH1ME8569_2349 and ECDH1ME8569_2350).
- Pyruvate [periplasm] + H+ [periplasm] <=> H+ [cytosol] + Pyruvate [cytosol]. pyruvate reversible transport via proton symport (periplasm), no gene assigned.
- Phosphoenolpyruvate [cytosol] + N-Acetyl-D-mannosamine [periplasm] => Pyruvate [cytosol] + N-Acetyl-D-mannosamine 6-phosphate [cytosol]. N-acetyl-D-mannosamine transport via PTS  (periplasm), encoded by ECDH1ME8569_1762 and ECDH1ME8569_1763 and ECDH1ME8569_1764 and ECDH1ME8569_2349 and ECDH1ME8569_2350.
- Phosphoenolpyruvate [cytosol] + N-Acetylmuramate [periplasm] => Pyruvate [cytosol] + N-acetylmuramate 6-phosphate [cytosol]. N-acetylmuramate transport via PEP:Pyr PTS (periplasm), encoded by ECDH1ME8569_2351 and ECDH1ME8569_2363 and ECDH1ME8569_2349 and ECDH1ME8569_2350.
- H+ [periplasm] + N-Acetylneuraminate [periplasm] => N-Acetylneuraminate [cytosol] + H+ [cytosol]. N-acetylneuraminate proton symport (periplasm), encoded by ECDH1ME8569_3112.
- O-Acetyl-L-serine [cytosol] => O-Acetyl-L-serine [periplasm]. O-Acetyl-L-serine export via facilitated transport, encoded by ECDH1ME8569_2505 or ECDH1ME8569_1476.
- H+ [periplasm] + Acetate [periplasm] <=> H+ [cytosol] + Acetate [cytosol]. acetate reversible transport via proton symport (periplasm), no gene assigned.
- Acetate [periplasm] + Sodium [periplasm] => Sodium [cytosol] + Acetate [cytosol]. Na+/Acetate symport (periplasm), encoded by ECDH1ME8569_3925.
- Adenine [periplasm] + H+ [periplasm] <=> H+ [cytosol] + Adenine [cytosol]. adenine transport via proton symport (reversible) (periplasm), encoded by ECDH1ME8569_3539 or ECDH1ME8569_3549.
- Adenosine [periplasm] + H+ [periplasm] => Adenosine [cytosol] + H+ [cytosol]. adenosine transport in via proton symport (periplasm), encoded by ECDH1ME8569_2864 or ECDH1ME8569_2331.
- Adenosine [periplasm] + H+ [periplasm] <=> Adenosine [cytosol] + H+ [cytosol]. adenosine transport in via proton symport, reversible (periplasm), encoded by ECDH1ME8569_2339.
- ATP [cytosol] + H2O [cytosol] + Adenosylcobalamin [periplasm] => H+ [cytosol] + ADP [cytosol] + Adenosylcobalamin [cytosol] + Phosphate [cytosol]. Adenosylcobalamin transport via ABC system (periplasm), encoded by ECDH1ME8569_1655 and ECDH1ME8569_1653 and ECDH1ME8569_0152.
- 2-Oxoglutarate [periplasm] + H+ [periplasm] <=> H+ [cytosol] + 2-Oxoglutarate [cytosol]. 2-oxoglutarate reversible transport via symport (periplasm), encoded by ECDH1ME8569_2514.
- D-Alanyl-D-alanine [periplasm] + ATP [cytosol] + H2O [cytosol] => D-Alanyl-D-alanine [cytosol] + H+ [cytosol] + ADP [cytosol] + Phosphate [cytosol]. D-alanyl-D-alanine (DalaDala) transport via ABC system (periplasm), encoded by (ECDH1ME8569_1430 and ECDH1ME8569_1429 and ECDH1ME8569_1428 and ECDH1ME8569_1427 and ECDH1ME8569_1426) or (ECDH1ME8569_3424 and ECDH1ME8569_3423 and ECDH1ME8569_3422 and ECDH1ME8569_3421 and ECDH1ME8569_3420).
- L-Alanine [periplasm] + H2O [cytosol] + ATP [cytosol] => L-Alanine [cytosol] + ADP [cytosol] + H+ [cytosol] + Phosphate [cytosol]. L-alanine transport via ABC system (periplasm), encoded by ECDH1ME8569_3331 and ECDH1ME8569_3332 and ECDH1ME8569_3334 and ECDH1ME8569_3337 and ECDH1ME8569_3333.
- L-Alanine [periplasm] + H+ [periplasm] <=> L-Alanine [cytosol] + H+ [cytosol]. L-alanine reversible transport via proton symport (periplasm), no gene assigned.
- L-Alanine [periplasm] + H+ [periplasm] => L-Alanine [cytosol] + H+ [cytosol]. L-alanine transport in via proton symport (periplasm), encoded by ECDH1ME8569_4065.
- L-Alanine [periplasm] + Sodium [periplasm] => Sodium [cytosol] + L-Alanine [cytosol]. L-alanine transport in via sodium symport (periplasm), encoded by ECDH1ME8569_0007.
- Allantoin [periplasm] + H+ [periplasm] <=> H+ [cytosol] + Allantoin [cytosol]. allantoin transport in via proton symport (periplasm), encoded by ECDH1ME8569_0495.
- D-Allose [periplasm] + H2O [cytosol] + ATP [cytosol] => ADP [cytosol] + D-Allose [cytosol] + H+ [cytosol] + Phosphate [cytosol]. D-allose transport via ABC system (periplasm), encoded by ECDH1ME8569_3946 and ECDH1ME8569_3947 and ECDH1ME8569_3945.
- Aerobactin [periplasm] + H2O [cytosol] + ATP [cytosol] => ADP [cytosol] + H+ [cytosol] + Phosphate [cytosol] + Aerobactin [cytosol]. aerobactin transport via ABC system (periplasm), encoded by ECDH1ME8569_0147 and ECDH1ME8569_0145 and ECDH1ME8569_0146.
- Phosphoenolpyruvate [cytosol] + Arbutin [periplasm] => Pyruvate [cytosol] + Arbutin 6-phosphate [cytosol]. arbutin transport via PEP:Pyr PTS (periplasm), encoded by (ECDH1ME8569_3610 and ECDH1ME8569_2349 and ECDH1ME8569_2350) or (ECDH1ME8569_2625 and ECDH1ME8569_2349 and ECDH1ME8569_2350).
- Phosphoenolpyruvate [cytosol] + L-Ascorbate [periplasm] => Pyruvate [cytosol] + L-ascorbate-6-phosphate [cytosol]. L-ascorbate transport via PEP:Pyr PTS (periplasm), encoded by ECDH1ME8569_2349 and ECDH1ME8569_2350 and ECDH1ME8569_4052 and ECDH1ME8569_4051 and ECDH1ME8569_4050.
- L-Asparagine [periplasm] + ATP [cytosol] + H2O [cytosol] => L-Asparagine [cytosol] + H+ [cytosol] + ADP [cytosol] + Phosphate [cytosol]. L-asparagine transport via ABC system (periplasm), no gene assigned.
- L-Asparagine [periplasm] + H+ [periplasm] <=> L-Asparagine [cytosol] + H+ [cytosol]. L-asparagine reversible transport via proton symport (periplasm), encoded by ECDH1ME8569_1396.
- ATP [cytosol] + arsenite [cytosol] + H2O [cytosol] => arsenite [periplasm] + H+ [cytosol] + ADP [cytosol] + Phosphate [cytosol]. arsenite efflux via ATP hydrolysis (periplasm) (EC 3.6.3.16), encoded by ECDH1ME8569_3381.
- H2O [cytosol] + L-Aspartate [periplasm] + ATP [cytosol] => L-Aspartate [cytosol] + ADP [cytosol] + H+ [cytosol] + Phosphate [cytosol]. L-aspartate transport via ABC system (periplasm) (EC 3.6.3.21), encoded by ECDH1ME8569_0624 and ECDH1ME8569_0623 and ECDH1ME8569_0622 and ECDH1ME8569_0621.
- L-Aspartate [periplasm] + H+ [periplasm] <=> L-Aspartate [cytosol] + H+ [cytosol]. L-aspartate transport in via proton symport (periplasm) reversible, no gene assigned.
- Succinate [cytosol] + L-Aspartate [periplasm] <=> Succinate [periplasm] + L-Aspartate [cytosol]. succinate:aspartate antiporter (periplasm), encoded by ECDH1ME8569_3996 or ECDH1ME8569_3982 or ECDH1ME8569_o0007. Closed in the default model.
- Succinate [periplasm] + 2 H+ [periplasm] => Succinate [cytosol] + 2 H+ [cytosol]. succinate transport via proton symport (2 H) (periplasm), encoded by ECDH1ME8569_3407.
- Succinate [cytosol] + Citrate [periplasm] => Succinate [periplasm] + Citrate [cytosol]. Citrate transport via succinate antiport (periplasm), encoded by ECDH1ME8569_0582.
- H+ [periplasm] + Citrate [cytosol] => Citrate [periplasm] + H+ [cytosol]. citrate transport out via proton antiport (periplasm), no gene assigned.
- Succinate [periplasm] + 3 H+ [periplasm] => Succinate [cytosol] + 3 H+ [cytosol]. Succintate transport via proton symport (3 H) (periplasm), encoded by ECDH1ME8569_3982 or ECDH1ME8569_3996.
- H+ [periplasm] + Succinate [cytosol] => H+ [cytosol] + Succinate [periplasm]. succinate transport out via proton antiport (periplasm), no gene assigned.
- Fumarate [periplasm] + Succinate [cytosol] <=> Succinate [periplasm] + Fumarate [cytosol]. succinate:fumarate antiporter (periplasm), encoded by ECDH1ME8569_3982 or ECDH1ME8569_o0007 or ECDH1ME8569_3996. Closed in the default model.
- Succinate [cytosol] + L-Malate [periplasm] <=> Succinate [periplasm] + L-Malate [cytosol]. succinate:malate antiporter (periplasm), encoded by ECDH1ME8569_3996 or ECDH1ME8569_3982 or ECDH1ME8569_o0007. Closed in the default model.
- L-Malate [cytosol] + H+ [periplasm] => L-Malate [periplasm] + H+ [cytosol]. L-malate transport out via proton antiport (periplasm), no gene assigned.
- L-Malate [periplasm] + 2 H+ [periplasm] => L-Malate [cytosol] + 2 H+ [cytosol]. Malate transport via proton symport (2 H) (periplasm), encoded by ECDH1ME8569_3407.
- L-Malate [periplasm] + 3 H+ [periplasm] => L-Malate [cytosol] + 3 H+ [cytosol]. Malate transport via proton symport (3 H) (periplasm), encoded by ECDH1ME8569_3982 or ECDH1ME8569_3996.
- Succinate [cytosol] + D-tartrate [periplasm] <=> Succinate [periplasm] + D-tartrate [cytosol]. succinate:D-tartrate antiporter (periplasm), encoded by ECDH1ME8569_3982. Closed in the default model.
- Succinate [cytosol] + L-tartrate [periplasm] <=> Succinate [periplasm] + L-tartrate [cytosol]. Tartrate/succinate antiporter (periplasm), encoded by ECDH1ME8569_2959.
- L-Aspartate [periplasm] + 2 H+ [periplasm] => L-Aspartate [cytosol] + 2 H+ [cytosol]. Aspartate transport via proton symport (2 H) (periplasm), encoded by ECDH1ME8569_3407.
- L-Aspartate [periplasm] + 3 H+ [periplasm] => L-Aspartate [cytosol] + 3 H+ [cytosol]. L-asparate transport via proton symport (3 H) (periplasm), encoded by ECDH1ME8569_3996 or ECDH1ME8569_3982.
- L-Aspartate [periplasm] + H+ [periplasm] => L-Aspartate [cytosol] + H+ [cytosol]. L-aspartate transport in via proton symport (periplasm), encoded by ECDH1ME8569_3935.
- H+ [periplasm] + beta-Alanine [periplasm] => H+ [cytosol] + beta-Alanine [cytosol]. beta-alanine transport in via proton symport (periplasm), encoded by ECDH1ME8569_4065.
- Biotin [periplasm] + H+ [periplasm] => Biotin [cytosol] + H+ [cytosol]. Biotin transport via proton symport (periplasm), no gene assigned.
- butanesulfonate [periplasm] + ATP [cytosol] + H2O [cytosol] => H+ [cytosol] + butanesulfonate [cytosol] + ADP [cytosol] + Phosphate [cytosol]. butanesulfonate transport via ABC system (periplasm), encoded by (ECDH1ME8569_0887 and ECDH1ME8569_0884 and ECDH1ME8569_0885) or (ECDH1ME8569_0352 and ECDH1ME8569_0353 and ECDH1ME8569_0354).
- Butyrate (n-C4:0) [periplasm] + H+ [periplasm] <=> H+ [cytosol] + Butyrate (n-C4:0) [cytosol]. Butyrate transport via proton symport, reversible (periplasm), encoded by ECDH1ME8569_2158.
- Cobinamide [periplasm] + ATP [cytosol] + H2O [cytosol] => Phosphate [cytosol] + H+ [cytosol] + ADP [cytosol] + Cobinamide [cytosol]. Cobinamide transport via ABC system (uptake, periplasm) (EC 3.6.3.33), encoded by ECDH1ME8569_1655 and ECDH1ME8569_1653 and ECDH1ME8569_0152.
- ATP [cytosol] + H2O [cytosol] + Cob(I)alamin [periplasm] => Cob(I)alamin [cytosol] + H+ [cytosol] + ADP [cytosol] + Phosphate [cytosol]. Cob(1)alamin transport via ABC system (periplasm) (EC 3.6.3.33), encoded by ECDH1ME8569_1655 and ECDH1ME8569_1653 and ECDH1ME8569_0152.
- Cys-Gly [periplasm] + ATP [cytosol] + H2O [cytosol] => Cys-Gly [cytosol] + ADP [cytosol] + H+ [cytosol] + Phosphate [cytosol]. L-Cysteinylglycine (Cys-Gly) transport via ABC system (periplasm), encoded by ECDH1ME8569_3424 and ECDH1ME8569_3423 and ECDH1ME8569_3422 and ECDH1ME8569_3421 and ECDH1ME8569_3420.
- Choline [periplasm] + H2O [cytosol] + ATP [cytosol] => Choline [cytosol] + ADP [cytosol] + H+ [cytosol] + Phosphate [cytosol]. choline transport via ABC system (periplasm), encoded by ECDH1ME8569_2064 and ECDH1ME8569_2065 and ECDH1ME8569_2066 and ECDH1ME8569_2067.
- H+ [periplasm] + Choline [periplasm] => Choline [cytosol] + H+ [cytosol]. choline transport via proton symport (periplasm), encoded by ECDH1ME8569_0302 or ECDH1ME8569_1745.
- N,N'-diacetylchitobiose [periplasm] + Phosphoenolpyruvate [cytosol] => Pyruvate [cytosol] + diacetylchitobiose-6-phosphate [cytosol]. chitobiose transport via PEP:Pyr PTS (periplasm), encoded by ECDH1ME8569_2350.
- CO2 [periplasm] <=> CO2 [cytosol]. CO2 transporter via diffusion (periplasm), spontaneous (no gene).
- coprogen [periplasm] + H2O [cytosol] + ATP [cytosol] => coprogen [cytosol] + Phosphate [cytosol] + ADP [cytosol] + H+ [cytosol]. coprogen transport via ABC system (periplasm), encoded by ECDH1ME8569_0147 and ECDH1ME8569_0145 and ECDH1ME8569_0146.
- L-Carnitine [periplasm] + ATP [cytosol] + H2O [cytosol] => L-Carnitine [cytosol] + H+ [cytosol] + ADP [cytosol] + Phosphate [cytosol]. L-carnitine transport via ABC system (periplasm), encoded by ECDH1ME8569_2593 and ECDH1ME8569_2594 and ECDH1ME8569_2595.
- L-Carnitine [periplasm] + H+ [periplasm] <=> H+ [cytosol] + L-Carnitine [cytosol]. L-carnitine outward transport (H+ antiport), encoded by ECDH1ME8569_3970.
- gamma-butyrobetaine [cytosol] + L-Carnitine [periplasm] => L-Carnitine [cytosol] + gamma-butyrobetaine [periplasm]. Carnitine/butyrobetaine antiporter (periplasm), encoded by ECDH1ME8569_0039.
- Cytosine [periplasm] + H+ [periplasm] => Cytosine [cytosol] + H+ [cytosol]. cytosine transport in via proton symport (periplasm), encoded by ECDH1ME8569_0323.
- crotonobetaine [periplasm] + ATP [cytosol] + H2O [cytosol] => crotonobetaine [cytosol] + H+ [cytosol] + ADP [cytosol] + Phosphate [cytosol]. crotonobetaine transport via ABC system (periplasm), encoded by ECDH1ME8569_2593 and ECDH1ME8569_2594 and ECDH1ME8569_2595.
- crotonobetaine [periplasm] + H+ [periplasm] <=> crotonobetaine [cytosol] + H+ [cytosol]. cronobetaine outward transport (H+ antiport), encoded by ECDH1ME8569_3970.
- H+ [periplasm] + Cyanate [periplasm] => H+ [cytosol] + Cyanate [cytosol]. Cyanate transport via proton symport (periplasm), encoded by ECDH1ME8569_0328.
- D-Cysteine [periplasm] + H2O [cytosol] + ATP [cytosol] => D-Cysteine [cytosol] + H+ [cytosol] + ADP [cytosol] + Phosphate [cytosol]. D-cysteine uptake via ABC system (periplasm), no gene assigned.
- H+ [periplasm] + Cytidine [periplasm] => H+ [cytosol] + Cytidine [cytosol]. cytidine transport in via proton symport (periplasm), encoded by ECDH1ME8569_2331 or ECDH1ME8569_2864.
- Cytidine [periplasm] + H+ [periplasm] <=> Cytidine [cytosol] + H+ [cytosol]. cytidine transport in via proton symport, reversible (periplasm), encoded by ECDH1ME8569_2339.
- D-Lactate [periplasm] + H+ [periplasm] <=> H+ [cytosol] + D-Lactate [cytosol]. D-lactate transport via proton symport (periplasm), encoded by ECDH1ME8569_3488 or ECDH1ME8569_2874.
- Deoxyadenosine [periplasm] + H+ [periplasm] => Deoxyadenosine [cytosol] + H+ [cytosol]. deoxyadenosine transport in via proton symport (periplasm), encoded by ECDH1ME8569_2864 or ECDH1ME8569_2331.
- D-Alanine [periplasm] + H+ [periplasm] => H+ [cytosol] + D-Alanine [cytosol]. D-alanine transport in via proton symport (periplasm), encoded by ECDH1ME8569_4065.
- meso-2,6-Diaminoheptanedioate [periplasm] + ATP [cytosol] + H2O [cytosol] => meso-2,6-Diaminoheptanedioate [cytosol] + H+ [cytosol] + ADP [cytosol] + Phosphate [cytosol]. M-diaminopimelic acid ABC transport (periplasm), no gene assigned.
- Deoxycytidine [periplasm] + H+ [periplasm] => Deoxycytidine [cytosol] + H+ [cytosol]. deoxycytidine transport in via proton symport (periplasm), encoded by ECDH1ME8569_2331 or ECDH1ME8569_2864.
- H+ [periplasm] + 2-Dehydro-3-deoxy-D-gluconate [periplasm] <=> 2-Dehydro-3-deoxy-D-gluconate [cytosol] + H+ [cytosol]. 2-dehydro-3-deoxy-D-gluconate transport via proton symport, reversible (periplasm), encoded by ECDH1ME8569_3779.
- Deoxyguanosine [periplasm] + H+ [periplasm] => H+ [cytosol] + Deoxyguanosine [cytosol]. deoxyguanosine transport in via proton symport (periplasm), encoded by ECDH1ME8569_2864.
- Dihydroxyacetone [periplasm] <=> Dihydroxyacetone [cytosol]. Dihydroxyacetone transport via facilitated diffusion (periplasm), no gene assigned.
- Deoxyinosine [periplasm] + H+ [periplasm] => Deoxyinosine [cytosol] + H+ [cytosol]. deoxyinosine transport in via proton symport (periplasm), encoded by ECDH1ME8569_2864.
- Dimethyl sulfoxide [periplasm] <=> Dimethyl sulfoxide [cytosol]. Dimethyl sulfoxide transport via diffusion (periplasm), spontaneous (no gene).
- H+ [periplasm] + D-Serine [periplasm] => H+ [cytosol] + D-Serine [cytosol]. D-serine transport in via proton symport (periplasm), encoded by ECDH1ME8569_4065.
- Deoxyuridine [periplasm] + H+ [periplasm] => Deoxyuridine [cytosol] + H+ [cytosol]. deoxyuridine transport in via proton symport (periplasm), encoded by ECDH1ME8569_2864 or ECDH1ME8569_2331.
- H+ [periplasm] + Ethanolamine [periplasm] => Ethanolamine [cytosol] + H+ [cytosol]. ethanolamine transport in via proton symport, no gene assigned.
- ethanesulfonate [periplasm] + H2O [cytosol] + ATP [cytosol] => Phosphate [cytosol] + ADP [cytosol] + H+ [cytosol] + ethanesulfonate [cytosol]. ethanesulfonate transport via ABC system (periplasm), encoded by ECDH1ME8569_0887 and ECDH1ME8569_0884 and ECDH1ME8569_0885.
- Ethanol [periplasm] <=> Ethanol [cytosol]. ethanol reversible transport via diffusion (periplasm), spontaneous (no gene).
- D-Fructose 6-phosphate [periplasm] + 2 Phosphate [cytosol] => D-Fructose 6-phosphate [cytosol] + 2 Phosphate [periplasm]. Fructose-6-phosphate transport via phosphate antiport (periplasm), encoded by ECDH1ME8569_3551.
- Formaldehyde [periplasm] <=> Formaldehyde [cytosol]. formaldehyde transport via diffusion (periplasm), spontaneous (no gene).
- Enterochelin [cytosol] + H+ [periplasm] => Enterochelin [periplasm] + H+ [cytosol]. enterochelin transport (secretion), encoded by ECDH1ME8569_0561.
- fructoselysine [periplasm] + H+ [periplasm] => fructoselysine [cytosol] + H+ [cytosol]. Fructoselysine transport via proton symport (periplasm), encoded by ECDH1ME8569_3250.
- D-Fructuronate [periplasm] + H+ [periplasm] <=> D-Fructuronate [cytosol] + H+ [cytosol]. D-fructuronate transport via proton symport, reversible (periplasm), encoded by ECDH1ME8569_4179.
- D-Fructose [periplasm] + Phosphoenolpyruvate [cytosol] => Pyruvate [cytosol] + D-Fructose 6-phosphate [cytosol]. Fructose transport via PEP:Pyr PTS (f6p generating) (periplasm), encoded by ECDH1ME8569_1762 and ECDH1ME8569_1763 and ECDH1ME8569_1764 and ECDH1ME8569_2349 and ECDH1ME8569_2350.
- D-Fructose [periplasm] + Phosphoenolpyruvate [cytosol] => D-Fructose 1-phosphate [cytosol] + Pyruvate [cytosol]. D-fructose transport via PEP:Pyr PTS (periplasm), encoded by ECDH1ME8569_2103 and ECDH1ME8569_2105 and ECDH1ME8569_2349 and ECDH1ME8569_2350.
- L-Fucose [periplasm] + H+ [periplasm] <=> L-Fucose [cytosol] + H+ [cytosol]. L-fucose transport via proton symport (periplasm), encoded by ECDH1ME8569_2711.
- Fumarate [periplasm] + 2 H+ [periplasm] => Fumarate [cytosol] + 2 H+ [cytosol]. Fumarate transport via proton symport (2 H) (periplasm), encoded by ECDH1ME8569_3407.
- 3 H+ [periplasm] + Fumarate [periplasm] => Fumarate [cytosol] + 3 H+ [cytosol]. Fumarate transport via proton symport (3 H) (periplasm), encoded by ECDH1ME8569_3996 or ECDH1ME8569_3982 or ECDH1ME8569_o0007.
- sn-Glycero-3-phosphocholine [periplasm] + ATP [cytosol] + H2O [cytosol] => sn-Glycero-3-phosphocholine [cytosol] + H+ [cytosol] + ADP [cytosol] + Phosphate [cytosol]. sn-glycerol-3-phosphocholine transport via ABC system (periplasm), encoded by ECDH1ME8569_3329 and ECDH1ME8569_3330 and ECDH1ME8569_3327 and ECDH1ME8569_3328.
- H2O [cytosol] + sn-Glycero-3-phosphoethanolamine [periplasm] + ATP [cytosol] => ADP [cytosol] + H+ [cytosol] + Phosphate [cytosol] + sn-Glycero-3-phosphoethanolamine [cytosol]. sn-glycerol-3-phosphoethanolamine transport via ABC system (periplasm), encoded by ECDH1ME8569_3329 and ECDH1ME8569_3330 and ECDH1ME8569_3327 and ECDH1ME8569_3328.
- Glycerophosphoglycerol [periplasm] + ATP [cytosol] + H2O [cytosol] => ADP [cytosol] + H+ [cytosol] + Phosphate [cytosol] + Glycerophosphoglycerol [cytosol]. sn-glycerol-3-phosphoglycerol transport via ABC system (periplasm), encoded by ECDH1ME8569_3329 and ECDH1ME8569_3330 and ECDH1ME8569_3327 and ECDH1ME8569_3328.
- sn-Glycero-3-phospho-1-inositol [periplasm] + ATP [cytosol] + H2O [cytosol] => H+ [cytosol] + sn-Glycero-3-phospho-1-inositol [cytosol] + ADP [cytosol] + Phosphate [cytosol]. sn-glycerol-3-phosphoethanolamine transport via ABC system (periplasm), encoded by ECDH1ME8569_3329 and ECDH1ME8569_3330 and ECDH1ME8569_3327 and ECDH1ME8569_3328.
- Glycerophosphoserine [periplasm] + H2O [cytosol] + ATP [cytosol] => Glycerophosphoserine [cytosol] + ADP [cytosol] + H+ [cytosol] + Phosphate [cytosol]. sn-glycerol-3-phosphoserine transport via ABC system (periplasm), encoded by ECDH1ME8569_3329 and ECDH1ME8569_3330 and ECDH1ME8569_3327 and ECDH1ME8569_3328.
- D-Glucose 6-phosphate [periplasm] + 2 Phosphate [cytosol] => D-Glucose 6-phosphate [cytosol] + 2 Phosphate [periplasm]. Glucose-6-phosphate transport via phosphate antiport (periplasm), encoded by ECDH1ME8569_3551.
- H+ [periplasm] + L-Galactonate [periplasm] => H+ [cytosol] + L-Galactonate [cytosol]. L-galactonate transport via proton symport (periplasm), encoded by ECDH1ME8569_4213.
- D-Galactonate [periplasm] + H+ [periplasm] => D-Galactonate [cytosol] + H+ [cytosol]. D-galactonate transport via proton symport (periplasm), encoded by ECDH1ME8569_3578.
- D-Galactarate [periplasm] + H+ [periplasm] <=> H+ [cytosol] + D-Galactarate [cytosol]. D-galactarte transport via proton symport, reversible (periplasm), encoded by ECDH1ME8569_2699 or ECDH1ME8569_3018.
- Phosphoenolpyruvate [cytosol] + Galactitol [periplasm] => Pyruvate [cytosol] + Galactitol 1-phosphate [cytosol]. Galactitol transport via PEP:Pyr PTS (periplasm), encoded by ECDH1ME8569_2028 and ECDH1ME8569_o0043 and ECDH1ME8569_2026 and ECDH1ME8569_2349 and ECDH1ME8569_2350.
- D-Galacturonate [periplasm] + H+ [periplasm] <=> H+ [cytosol] + D-Galacturonate [cytosol]. D-galacturonate transport via proton symport, reversible (periplasm), encoded by ECDH1ME8569_2988.
- D-Galactose [periplasm] + ATP [cytosol] + H2O [cytosol] => Phosphate [cytosol] + D-Galactose [cytosol] + ADP [cytosol] + H+ [cytosol]. D-galactose transport via ABC system (periplasm) (EC 3.6.3.17), encoded by (ECDH1ME8569_2085 and ECDH1ME8569_2086 and ECDH1ME8569_2084) or (ECDH1ME8569_4087 and ECDH1ME8569_4084 and ECDH1ME8569_4085 and ECDH1ME8569_4086).
- D-Galactose [periplasm] + H+ [periplasm] => D-Galactose [cytosol] + H+ [cytosol]. D-galactose transport in via proton symport (periplasm), encoded by ECDH1ME8569_2843.
- D-Glucosamine 6-phosphate [periplasm] + 2 Phosphate [cytosol] => D-Glucosamine 6-phosphate [cytosol] + 2 Phosphate [periplasm]. D-Glucosamine 6-phosphate transport via phosphate antiport (periplasm), encoded by ECDH1ME8569_3551.
- Phosphoenolpyruvate [cytosol] + D-Glucosamine [periplasm] => D-Glucosamine 6-phosphate [cytosol] + Pyruvate [cytosol]. D-glucosamine transport via PEP:Pyr PTS (periplasm), encoded by ECDH1ME8569_1762 and ECDH1ME8569_1763 and ECDH1ME8569_1764 and ECDH1ME8569_2349 and ECDH1ME8569_2350.
- D-Gluconate [periplasm] + H+ [periplasm] <=> D-Gluconate [cytosol] + H+ [cytosol]. D-gluconate transport via proton symport, reversible (periplasm), encoded by ECDH1ME8569_4179 or ECDH1ME8569_3313 or ECDH1ME8569_3294 or ECDH1ME8569_4119.
- H+ [periplasm] + D-Glucarate [periplasm] <=> H+ [cytosol] + D-Glucarate [cytosol]. D-glucarate transport via proton symport, reversible (periplasm), encoded by ECDH1ME8569_3018 or ECDH1ME8569_2699.
- D-Glucuronate [periplasm] + H+ [periplasm] <=> H+ [cytosol] + D-Glucuronate [cytosol]. D-glucuronate transport via proton symport, reversible (periplasm), encoded by ECDH1ME8569_3779 or ECDH1ME8569_2988.
- D-Glucose [periplasm] + H2O [cytosol] + ATP [cytosol] => Phosphate [cytosol] + D-Glucose [cytosol] + ADP [cytosol] + H+ [cytosol]. D-glucose transport via ABC system (periplasm) (EC 3.6.3.17), encoded by ECDH1ME8569_2085 and ECDH1ME8569_2086 and ECDH1ME8569_2084.
- Phosphoenolpyruvate [cytosol] + D-Glucose [periplasm] => D-Glucose 6-phosphate [cytosol] + Pyruvate [cytosol]. D-glucose transport via PEP:Pyr PTS (periplasm), encoded by (ECDH1ME8569_2351 and ECDH1ME8569_1564 and ECDH1ME8569_2349 and ECDH1ME8569_2350) or (ECDH1ME8569_2351 and ECDH1ME8569_1036 and ECDH1ME8569_2349 and ECDH1ME8569_2350) or (ECDH1ME8569_1762 and ECDH1ME8569_1763 and ECDH1ME8569_1764 and ECDH1ME8569_2349 and ECDH1ME8569_2350).
- D-Glucose [periplasm] + H+ [periplasm] => D-Glucose [cytosol] + H+ [cytosol]. D-glucose transport in via proton symport (periplasm), encoded by ECDH1ME8569_2843.
- L-Glutamine [periplasm] + ATP [cytosol] + H2O [cytosol] => ADP [cytosol] + L-Glutamine [cytosol] + H+ [cytosol] + Phosphate [cytosol]. L-glutamine transport via ABC system (periplasm) (EC 3.6.3.21), encoded by ECDH1ME8569_0764 and ECDH1ME8569_0763 and ECDH1ME8569_0762.
- L-Glutamate [periplasm] + ATP [cytosol] + H2O [cytosol] => L-Glutamate [cytosol] + ADP [cytosol] + H+ [cytosol] + Phosphate [cytosol]. L-glutamate transport via ABC system (periplasm) (EC 3.6.3.21), encoded by ECDH1ME8569_0624 and ECDH1ME8569_0623 and ECDH1ME8569_0622 and ECDH1ME8569_0621.
- 4-Aminobutanoate [cytosol] + L-Glutamate [periplasm] <=> L-Glutamate [cytosol] + 4-Aminobutanoate [periplasm]. 4-aminobutyrate/glutamate antiport (periplasm), encoded by ECDH1ME8569_1435.
- H+ [periplasm] + 4-Aminobutanoate [periplasm] => 4-Aminobutanoate [cytosol] + H+ [cytosol]. 4-aminobutyrate transport in via proton symport (periplasm), encoded by ECDH1ME8569_2579.
- H+ [periplasm] + L-Glutamate [periplasm] <=> L-Glutamate [cytosol] + H+ [cytosol]. L-glutamate transport via proton symport, reversible (periplasm), encoded by ECDH1ME8569_3935.
- L-Glutamate [periplasm] + Sodium [periplasm] => Sodium [cytosol] + L-Glutamate [cytosol]. Na+/glutamate symport (periplasm), encoded by ECDH1ME8569_3538.
- D-Glyceraldehyde [periplasm] <=> D-Glyceraldehyde [cytosol]. Glyceraldehyde facilitated diffusion (periplasm), encoded by ECDH1ME8569_3796.
- Glycine betaine [periplasm] + ATP [cytosol] + H2O [cytosol] => Glycine betaine [cytosol] + ADP [cytosol] + H+ [cytosol] + Phosphate [cytosol]. Glycine betaine transport via ABC system (periplasm), encoded by ECDH1ME8569_2064 and ECDH1ME8569_2065 and ECDH1ME8569_2066 and ECDH1ME8569_2067.
- Glycine betaine [periplasm] + H+ [periplasm] => Glycine betaine [cytosol] + H+ [cytosol]. Glycine betaine transport via proton symport (periplasm), encoded by ECDH1ME8569_1745 or ECDH1ME8569_3970.
- Glycerol 2-phosphate [periplasm] + H2O [cytosol] + ATP [cytosol] => Glycerol 2-phosphate [cytosol] + ADP [cytosol] + H+ [cytosol] + Phosphate [cytosol]. sn-Glycerol 2-phosphate transport via ABC system (periplasm), encoded by ECDH1ME8569_3329 and ECDH1ME8569_3330 and ECDH1ME8569_3327 and ECDH1ME8569_3328.
- Glycerol 3-phosphate [periplasm] + H2O [cytosol] + ATP [cytosol] => H+ [cytosol] + ADP [cytosol] + Phosphate [cytosol] + Glycerol 3-phosphate [cytosol]. sn-Glycerol 3-phosphate transport via ABC system (periplasm) (EC 3.6.3.20), encoded by ECDH1ME8569_3329 and ECDH1ME8569_3330 and ECDH1ME8569_3327 and ECDH1ME8569_3328.
- Glycerol 3-phosphate [periplasm] + Phosphate [cytosol] => Phosphate [periplasm] + Glycerol 3-phosphate [cytosol]. Glycerol-3-phosphate : phosphate antiporter (periplasm), encoded by ECDH1ME8569_2175.
- H+ [periplasm] + (R)-Glycerate [periplasm] <=> (R)-Glycerate [cytosol] + H+ [cytosol]. D-glycerate transport via proton symport, reversible (periplasm), encoded by ECDH1ME8569_2699 or ECDH1ME8569_3018.
- Glycolate [periplasm] + H+ [periplasm] <=> Glycolate [cytosol] + H+ [cytosol]. glycolate transport via proton symport, reversible (periplasm), encoded by ECDH1ME8569_3488 or ECDH1ME8569_2874.
- Sodium [periplasm] + Glycolate [periplasm] => Sodium [cytosol] + Glycolate [cytosol]. glycolate transport via sodium symport (periplasm), encoded by ECDH1ME8569_3925.
- Glycerol [cytosol] <=> Glycerol [periplasm]. glycerol transport via channel (periplasm), encoded by ECDH1ME8569_3796 (can also be spontaneous).
- Glycine [periplasm] + H+ [periplasm] => Glycine [cytosol] + H+ [cytosol]. glycine transport in via proton symport (periplasm), encoded by ECDH1ME8569_4065 or ECDH1ME8569_1745.
- Glycine [periplasm] + H+ [periplasm] <=> H+ [cytosol] + Glycine [cytosol]. glycine reversible transport via proton symport (periplasm), no gene assigned.
- Sodium [periplasm] + Glycine [periplasm] => Sodium [cytosol] + Glycine [cytosol]. glycine transport in via sodium symport (periplasm), encoded by ECDH1ME8569_0007.
- Guanosine [periplasm] + H+ [periplasm] => H+ [cytosol] + Guanosine [cytosol]. guanosine transport in via proton symport (periplasm), encoded by ECDH1ME8569_2864.
- Guanine [periplasm] + H+ [periplasm] => H+ [cytosol] + Guanine [cytosol]. guanine transport in via proton symport (periplasm), encoded by ECDH1ME8569_3539.
- Guanine [periplasm] <=> Guanine [cytosol]. Guanine transport via diffusion (periplasm), no gene assigned.
- H2O [periplasm] <=> H2O [cytosol]. H2O transport via diffusion (periplasm), encoded by ECDH1ME8569_0827 (can also be spontaneous).
- Hydrogen sulfide [cytosol] => Hydrogen sulfide [periplasm]. h2s transport (periplasm), spontaneous (no gene).
- H2 [periplasm] <=> H2 [cytosol]. hydrogen transport diffusion (periplasm), spontaneous (no gene).

Subsystem: Transport, Inner Membrane